Pentose and glucuronate interconversions in Bacteroides sp 14 A
Subsystem of AGORA2 Bacteroides sp 14 A, a genome-scale metabolic model of Bacteroides sp 14 A, version 2.01. It holds 12 reactions and 14 genes.

1. arabinose-5-phosphate isomerase, EC 5.3.1.13
   D-ribulose 5-phosphate(2-) <-> D-Arabinose 5-phosphate  (cytosol)
   Genes: K429_RS0109400
   MetaNetX MNXR300

2. altronate hydrolase, EC 4.2.1.7
   D-Altronate -> 2-Dehydro-3-deoxy-D-gluconate + H2O  (cytosol)
   Genes: K429_RS0127180
   MetaNetX MNXR686

3. 2-dehydro-3-deoxygluconokinase, EC 2.7.1.178, 2.7.1.45
   2-Dehydro-3-deoxy-D-gluconate + ATP -> 2-Dehydro-3-deoxy-D-gluconate 6-phosphate + ADP + H+  (cytosol)
   Genes: K429_RS0127170 or K429_RS0106035

4. L-arabinose isomerase, EC 5.3.1.4
   L-arabinose <-> L-Ribulose  (cytosol)
   Genes: K429_RS0107225
   MetaNetX MNXR5440

5. glucuronate isomerase (D-glucuronate), EC 5.3.1.12
   D-glucuronate <-> D-Fructuronate  (cytosol)
   Genes: K429_RS0125975
   MetaNetX MNXR2849

6. Mannonate oxidoreductase, EC 1.1.1.57
   D-Mannonate + NAD+ <-> D-Fructuronate + H+ + NADH  (cytosol)
   Genes: K429_RS0109205 or K429_RS0118025
   MetaNetX MNXR3421

7. glucuronate isomerase (D-galacturonate), EC 5.3.1.12
   D-Galacturonate <-> D-Tagaturonate  (cytosol)
   Genes: K429_RS0125975
   MetaNetX MNXR84894

8. tagaturonate reductase, EC 1.1.1.58
   D-Altronate + NAD+ <-> H+ + NADH + D-Tagaturonate  (cytosol)
   Genes: K429_RS0125985
   MetaNetX MNXR4977

9. D-mannonate hydrolyase, EC 4.2.1.8
   D-Mannonate -> 2-Dehydro-3-deoxy-D-gluconate + H2O  (cytosol)
   Genes: K429_RS0109210 or K429_RS0118030
   MetaNetX MNXR3617

10. L-ribulose-phosphate 4-epimerase, EC 5.1.3.4
   L-Ribulose 5-phosphate <-> D-xylulose 5-phosphate(2-)  (cytosol)
   Genes: K429_RS0107230
   MetaNetX MNXR4588

11. Rhamnulokinase, EC 2.7.1.5
   ATP + L-xylulose <-> ADP + H+ + L-Xylulose 1-phosphate  (cytosol)
   Genes: K429_RS0100985
   MetaNetX MNXR73818

12. xylose isomerase, EC 5.3.1.5
   aldehydo-D-xylose <-> D-xylulose  (cytosol)
   Genes: K429_RS0125805
   MetaNetX MNXR93714

Genes: K429_RS0109400, K429_RS0127180, K429_RS0107225, K429_RS0127170, K429_RS0106035, K429_RS0125975, K429_RS0109205, K429_RS0118025, K429_RS0109210, K429_RS0118030, K429_RS0107230, K429_RS0100985, K429_RS0125985, K429_RS0125805